Biosynthesis of amino acids - Corticium candelabrum
KEGG pathway cclm01230
Organism: Corticium candelabrum (Eukaryotes > Animals > other Metazoa > Poriferans)
Derived from the reference map by orthology, which does not show that the pathway is active here.
Only part of this genome's gene assignments is listed here.
Class: Pathway map

[Histidine biosynthesis, PRPP => histidine (module M00026, complete in this genome)]
1) 5-Phospho-alpha-D-ribose 1-diphosphate => 1-(5-Phospho-D-ribosyl)-ATP. 1-(5-Phospho-D-ribosyl)-ATP + Diphosphate <=> ATP + 5-Phospho-alpha-D-ribose 1-diphosphate (R01071, EC 2.4.2.17). Catalysed by ATP phosphoribosyltransferase: 134193793.
2) 1-(5-Phospho-D-ribosyl)-ATP => Phosphoribosyl-AMP. 1-(5-Phospho-D-ribosyl)-ATP + H2O <=> Phosphoribosyl-AMP + Diphosphate (R04035, EC 3.6.1.31). Catalysed by phosphoribosyl-ATP pyrophosphohydrolase / phosphoribosyl-AMP cyclohydrolase / histidinol dehydrogenase: 134195265.
3) Phosphoribosyl-AMP => 5-(5-Phospho-D-ribosylaminoformimino)-1-(5-phosphoribosyl)-imidazole-4-carboxamide. Phosphoribosyl-AMP + H2O <=> 5-(5-Phospho-D-ribosylaminoformimino)-1-(5-phosphoribosyl)-imidazole-4-carboxamide (R04037, EC 3.5.4.19). Catalysed by phosphoribosyl-ATP pyrophosphohydrolase / phosphoribosyl-AMP cyclohydrolase / histidinol dehydrogenase: 134195265.
4) 5-(5-Phospho-D-ribosylaminoformimino)-1-(5-phosphoribosyl)-imidazole-4-carboxamide => N-(5'-Phospho-D-1'-ribulosylformimino)-5-amino-1-(5''-phospho-D-ribosyl)-4-imidazolecarboxamide. Reaction R04640.
5) N-(5'-Phospho-D-1'-ribulosylformimino)-5-amino-1-(5''-phospho-D-ribosyl)-4-imidazolecarboxamide => D-erythro-1-(Imidazol-4-yl)glycerol 3-phosphate. N-(5'-Phospho-D-1'-ribulosylformimino)-5-amino-1-(5''-phospho-D-ribosyl)-4-imidazolecarboxamide + L-Glutamine <=> D-erythro-1-(Imidazol-4-yl)glycerol 3-phosphate + 1-(5'-Phosphoribosyl)-5-amino-4-imidazolecarboxamide + L-Glutamate (R04558, EC 4.3.2.10). Catalysed by imidazole glycerol-phosphate synthase: 134191850.
6) D-erythro-1-(Imidazol-4-yl)glycerol 3-phosphate => 3-(Imidazol-4-yl)-2-oxopropyl phosphate. Reaction R03457.
7) 3-(Imidazol-4-yl)-2-oxopropyl phosphate => L-Histidinol phosphate. L-Histidinol phosphate + 2-Oxoglutarate <=> 3-(Imidazol-4-yl)-2-oxopropyl phosphate + L-Glutamate (R03243, EC 2.6.1.9). Catalysed by histidinol-phosphate aminotransferase: 134182089.
8) L-Histidinol phosphate => L-Histidinol. L-Histidinol phosphate + H2O <=> L-Histidinol + Orthophosphate (R03013, EC 3.1.3.15). Catalysed by histidinol-phosphatase (PHP family): 134189542.
9) L-Histidinol => L-Histidinal. L-Histidinol + NAD+ <=> L-Histidinal + NADH + H+ (R03012, EC 1.1.1.23). Catalysed by phosphoribosyl-ATP pyrophosphohydrolase / phosphoribosyl-AMP cyclohydrolase / histidinol dehydrogenase: 134195265.
10) L-Histidinal => L-Histidine. L-Histidinal + H2O + NAD+ <=> L-Histidine + NADH + H+ (R01163, EC 1.1.1.23). Catalysed by phosphoribosyl-ATP pyrophosphohydrolase / phosphoribosyl-AMP cyclohydrolase / histidinol dehydrogenase: 134195265.

[Glycolysis, core module involving three-carbon compounds (module M00002, complete in this genome)]
1) Glycerone phosphate <=> D-Glyceraldehyde 3-phosphate. D-Glyceraldehyde 3-phosphate <=> Glycerone phosphate (R01015, EC 5.3.1.1). Catalysed by triosephosphate isomerase (TIM): 134182024.
2) D-Glyceraldehyde 3-phosphate <=> 3-Phospho-D-glyceroyl phosphate. D-Glyceraldehyde 3-phosphate + Orthophosphate + NAD+ <=> 3-Phospho-D-glyceroyl phosphate + NADH + H+ (R01061, EC 1.2.1.12). Catalysed by glyceraldehyde 3-phosphate dehydrogenase (phosphorylating): 134181930.
3) 3-Phospho-D-glyceroyl phosphate <=> 3-Phospho-D-glycerate. ATP + 3-Phospho-D-glycerate <=> ADP + 3-Phospho-D-glyceroyl phosphate (R01512, EC 2.7.2.3). Catalysed by phosphoglycerate kinase: 134189414.
4) 3-Phospho-D-glycerate <=> 2-Phospho-D-glycerate. 2-Phospho-D-glycerate <=> 3-Phospho-D-glycerate (R01518, EC 5.4.2.11). Catalysed by 2,3-bisphosphoglycerate-dependent phosphoglycerate mutase: 134179348.
5) 2-Phospho-D-glycerate <=> Phosphoenolpyruvate. 2-Phospho-D-glycerate <=> Phosphoenolpyruvate + H2O (R00658, EC 4.2.1.11). Catalysed by enolase 4: 134178613.
6) Phosphoenolpyruvate => Pyruvate. ATP + Pyruvate <=> ADP + Phosphoenolpyruvate (R00200, EC 2.7.1.40). Catalysed by pyruvate kinase: 134187561.

[Urea cycle (module M00029, complete in this genome)]
1) Ammonia => Carbamoyl phosphate. 2 ATP + Ammonia + CO2 + H2O <=> 2 ADP + Orthophosphate + Carbamoyl phosphate (R00149, EC 6.3.4.16). Catalysed by carbamoyl-phosphate synthase (ammonia): 134194159.
2) Carbamoyl phosphate + L-Ornithine => L-Citrulline. Carbamoyl phosphate + L-Ornithine <=> Orthophosphate + L-Citrulline (R01398, EC 2.1.3.3). Catalysed by ornithine carbamoyltransferase: 134186571.
3) L-Citrulline + L-Aspartate => N-(L-Arginino)succinate. ATP + L-Citrulline + L-Aspartate <=> AMP + Diphosphate + N-(L-Arginino)succinate (R01954, EC 6.3.4.5). Catalysed by argininosuccinate synthase: 134191318.
4) N-(L-Arginino)succinate => L-Arginine + Fumarate. N-(L-Arginino)succinate <=> Fumarate + L-Arginine (R01086, EC 4.3.2.1). Catalysed by argininosuccinate lyase: 134194602.
5) L-Arginine => L-Ornithine + Urea. L-Arginine + H2O <=> L-Ornithine + Urea (R00551, EC 3.5.3.1). Catalysed by arginase: 134179364.

[Pentose phosphate pathway, non-oxidative phase, fructose-6P => ribose-5P (module M00007, complete in this genome)]
1) D-Fructose 6-phosphate + D-Glyceraldehyde 3-phosphate <=> D-Erythrose 4-phosphate + D-Xylulose 5-phosphate (R01067, EC 2.2.1.1). Catalysed by transketolase: 134197005.
2) D-Erythrose 4-phosphate + D-Fructose 6-phosphate <=> Sedoheptulose 7-phosphate + D-Glyceraldehyde 3-phosphate. Sedoheptulose 7-phosphate + D-Glyceraldehyde 3-phosphate <=> D-Erythrose 4-phosphate + D-Fructose 6-phosphate (R08575, EC 2.2.1.2). Catalysed by transaldolase: 134187337.
3) Sedoheptulose 7-phosphate + D-Glyceraldehyde 3-phosphate <=> D-Ribose 5-phosphate + D-Xylulose 5-phosphate (R01641, EC 2.2.1.1). Catalysed by transketolase: 134197005.
4) D-Xylulose 5-phosphate <=> D-Ribulose 5-phosphate. Reaction R01529.
5) D-Ribulose 5-phosphate <=> D-Ribose 5-phosphate. D-Ribose 5-phosphate <=> D-Ribulose 5-phosphate (R01056, EC 5.3.1.6). Catalysed by ribose 5-phosphate isomerase A: 134194936.

[Proline biosynthesis, glutamate => proline (module M00015, partly present)]
1) L-Glutamate => L-Glutamyl 5-phosphate. ATP + L-Glutamate <=> ADP + L-Glutamyl 5-phosphate (R00239, EC 2.7.2.11). Catalysed by delta-1-pyrroline-5-carboxylate synthetase: 134181835.
2) L-Glutamyl 5-phosphate => L-Glutamate 5-semialdehyde. L-Glutamate 5-semialdehyde + Orthophosphate + NADP+ <=> L-Glutamyl 5-phosphate + NADPH + H+ (R03313, EC 1.2.1.41). Catalysed by delta-1-pyrroline-5-carboxylate synthetase: 134181835.
3) L-Glutamate 5-semialdehyde => (S)-1-Pyrroline-5-carboxylate. L-Glutamate 5-semialdehyde <=> (S)-1-Pyrroline-5-carboxylate + H2O (R03314). Non-enzymatic.
4) (S)-1-Pyrroline-5-carboxylate => L-Proline. Reaction R01251.

[Further reactions]
  3-Methyl-2-oxobutanoic acid <=> L-Valine. L-Valine + 2-Oxoglutarate <=> 3-Methyl-2-oxobutanoic acid + L-Glutamate (R01214, EC 2.6.1.42). Catalysed by branched-chain amino acid aminotransferase: 134188437.
  (S)-3-Methyl-2-oxopentanoic acid <=> L-Isoleucine. L-Isoleucine + 2-Oxoglutarate <=> (S)-3-Methyl-2-oxopentanoic acid + L-Glutamate (R02199, EC 2.6.1.42). Catalysed by branched-chain amino acid aminotransferase: 134188437.
  L-Glutamate => N-Acetyl-L-glutamate. Acetyl-CoA + L-Glutamate <=> CoA + N-Acetyl-L-glutamate (R00259, EC 2.3.1.1). Catalysed by N-acetylglutamate synthase: 134194402.
  L-Threonine => 2-Oxobutanoate. L-Threonine <=> 2-Oxobutanoate + Ammonia (R00996, EC 4.3.1.19). Catalysed by threonine dehydratase: 134185976; L-serine/L-threonine ammonia-lyase: 134187519.
  N-Acetylornithine => L-Ornithine. N-Acetylornithine + H2O <=> Acetate + L-Ornithine (R00669, EC 3.5.1.14). Catalysed by aminoacylase: 134191577.
  D-Fructose 1,6-bisphosphate <=> D-Glyceraldehyde 3-phosphate. D-Fructose 1,6-bisphosphate <=> Glycerone phosphate + D-Glyceraldehyde 3-phosphate (R01068, EC 4.1.2.13). Catalysed by fructose-bisphosphate aldolase, class I: 134191911.
  O-Phospho-L-serine => L-Serine. O-Phospho-L-serine + H2O <=> L-Serine + Orthophosphate (R00582, EC 3.1.3.3). Catalysed by phosphoserine phosphatase: 134184518.
  Phenylpyruvate => L-Phenylalanine. L-Phenylalanine + 2-Oxoglutarate <=> Phenylpyruvate + L-Glutamate (R00694, EC 2.6.1.1, 2.6.1.9). Catalysed by histidinol-phosphate aminotransferase: 134182089; aspartate aminotransferase, mitochondrial: 134179180; bifunctional aspartate aminotransferase and glutamate/aspartate-prephenate aminotransferase: 134189401.
  3-(4-Hydroxyphenyl)pyruvate => L-Tyrosine. L-Tyrosine + 2-Oxoglutarate <=> 3-(4-Hydroxyphenyl)pyruvate + L-Glutamate (R00734, EC 2.6.1.1, 2.6.1.9). Catalysed by histidinol-phosphate aminotransferase: 134182089; aspartate aminotransferase, mitochondrial: 134179180; bifunctional aspartate aminotransferase and glutamate/aspartate-prephenate aminotransferase: 134189401.
  Prephenate => L-Arogenate. Oxaloacetate + L-Arogenate <=> L-Aspartate + Prephenate (R01731, EC 2.6.1.78). Catalysed by bifunctional aspartate aminotransferase and glutamate/aspartate-prephenate aminotransferase: 134189401.
  Oxaloacetate + Acetyl-CoA => Citrate. Citrate + CoA <=> Acetyl-CoA + H2O + Oxaloacetate (R00351, EC 2.3.3.1). Catalysed by citrate synthase: 134192760.
  Prephenate => L-Arogenate. L-Arogenate + 2-Oxoglutarate <=> Prephenate + L-Glutamate (R07276, EC 2.6.1.79). Catalysed by bifunctional aspartate aminotransferase and glutamate/aspartate-prephenate aminotransferase: 134189401.
  O-Acetyl-L-serine + Hydrogen sulfide => L-Cysteine. O-Acetyl-L-serine + Hydrogen sulfide <=> L-Cysteine + Acetate (R00897, EC 2.5.1.47). Catalysed by cysteine synthase: 134189610.
  D-Ribose 5-phosphate => 5-Phospho-alpha-D-ribose 1-diphosphate. ATP + D-Ribose 5-phosphate <=> AMP + 5-Phospho-alpha-D-ribose 1-diphosphate (R01049, EC 2.7.6.1). Catalysed by ribose-phosphate pyrophosphokinase: 134192963.
  Pyruvate => Oxaloacetate. ATP + Pyruvate + HCO3- <=> ADP + Orthophosphate + Oxaloacetate (R00344, EC 6.4.1.1). Catalysed by pyruvate carboxylase: 134192658.
  L-Aspartate <=> Oxaloacetate. L-Aspartate + 2-Oxoglutarate <=> Oxaloacetate + L-Glutamate (R00355, EC 2.6.1.1). Catalysed by aspartate aminotransferase, mitochondrial: 134179180.
  L-Glutamate => L-Glutamine. ATP + L-Glutamate + Ammonia <=> ADP + Orthophosphate + L-Glutamine (R00253, EC 6.3.1.2). Catalysed by glutamine synthetase: 134181969.
  Glycine <=> L-Serine. 5,10-Methylenetetrahydrofolate + Glycine + H2O <=> Tetrahydrofolate + L-Serine (R00945, EC 2.1.2.1). Catalysed by glycine hydroxymethyltransferase: 134195276.
  L-Serine => Pyruvate. L-Serine <=> Pyruvate + Ammonia (R00220, EC 4.3.1.17, 4.3.1.19). Catalysed by threonine dehydratase: 134185976; L-serine/L-threonine ammonia-lyase: 134187519.
  O-Phospho-L-serine => L-Cysteine. O-Phospho-L-serine + Hydrogen sulfide <=> L-Cysteine + Orthophosphate (R07274, EC 2.5.1.47). Catalysed by cysteine synthase: 134189610.
  L-Histidinol => L-Histidine. L-Histidinol + 2 NAD+ + H2O <=> L-Histidine + 2 NADH + 2 H+ (R01158, EC 1.1.1.23). Catalysed by phosphoribosyl-ATP pyrophosphohydrolase / phosphoribosyl-AMP cyclohydrolase / histidinol dehydrogenase: 134195265.
  L-Leucine <=> 4-Methyl-2-oxopentanoate. L-Leucine + 2-Oxoglutarate <=> 4-Methyl-2-oxopentanoate + L-Glutamate (R01090, EC 2.6.1.42). Catalysed by branched-chain amino acid aminotransferase: 134188437.

[Modules complete in this genome]
  Histidine biosynthesis, PRPP => histidine (M00026)
  Urea cycle (M00029)
  Citrate cycle, first carbon oxidation, oxaloacetate => 2-oxoglutarate (M00010)
  Glycolysis, core module involving three-carbon compounds (M00002)
  PRPP biosynthesis, ribose-5P => PRPP (M00005)
  Pentose phosphate pathway, non-oxidative phase, fructose-6P => ribose-5P (M00007)
  Arginine biosynthesis, ornithine => arginine (M00844)
